Lactobacillus plantarum strain P73 (Tjmoutinho/Lactobacillus): Phosphonate and phosphinate metabolism
Organism: Lactiplantibacillus plantarum
3 reactions and 3 genes.
The model file names no subsystems; reactions are grouped by the subsystem or pathway that their identifiers have in BiGG, VMH, KEGG or MetaCyc, so a group may be only a fragment of its pathway.

1. CTP:ethanolamine-phosphate cytidylyltransferase (rxn02961_c), EC 2.7.7.14
   CTP + Ciliatine <-> PPi + H+ + CMPciliatine  (cytosol)
   Genes: 1590_._334_._peg_._547

2. (2-Aminoethyl)phosphonate:pyruvate aminotransferase (rxn02900_c), EC 2.6.1.37
   Pyruvate + Ciliatine <-> L-Alanine + Phosphonoacetaldehyde  (cytosol)
   Genes: 1590_._334_._peg_._1789

3. 2-Phosphonoacetaldehyde phosphonohydrolase (rxn00537_c), EC 3.11.1.1
   H2O + Phosphonoacetaldehyde -> Phosphate + H+ + Acetaldehyde  (cytosol)
   Genes: 1590_._334_._peg_._1788

Genes: 1590_._334_._peg_._547, 1590_._334_._peg_._1788, 1590_._334_._peg_._1789